Reactions with no subsystem in Lactiplantibacillus plantarum (part 1 of 2)
Subsystem of Lactobacillus plantarum strain FlyG8.1.2 (Tjmoutinho/Lactobacillus), a genome-scale metabolic model of Lactiplantibacillus plantarum. It holds 288 reactions and 260 genes.

1. N-Acyl-L-aspartate amidohydrolase (rxn00390_c), EC 3.5.1.15
   H2O + N-Acyl-L-aspartate <-> L-Aspartate + Carboxylic acid  (cytosol)
   Genes: 1590_._605_._peg_._2101

2. aminopeptidase (rxn12637_c), EC 3.4.13.18
   H2O + gly-asp-L <-> Glycine + L-Aspartate  (cytosol)
   Genes: 1590_._605_._peg_._1514 or 1590_._605_._peg_._33

3. Gly-Phe aminopeptidase (rxn12846_c), EC 3.4.11.2
   H2O + Gly-Phe <-> Glycine + L-Phenylalanine  (cytosol)
   Genes: 1590_._605_._peg_._1514 or 1590_._605_._peg_._33

4. aminopeptidase (rxn12641_c), EC 3.4.13.18
   H2O + L-alanylglycine <-> Glycine + L-Alanine  (cytosol)
   Genes: 1590_._605_._peg_._1514 or 1590_._605_._peg_._33

5. Gly-Try aminopeptidase (rxn12847_c), EC 3.4.11.2
   H2O + Gly-Tyr <-> Glycine + L-Tyrosine  (cytosol)
   Genes: 1590_._605_._peg_._1514 or 1590_._605_._peg_._33

6. aminopeptidase (rxn12646_c), EC 3.4.13.18
   H2O + Gly-Gln <-> Glycine + L-Glutamine  (cytosol)
   Genes: 1590_._605_._peg_._1514 or 1590_._605_._peg_._33

7. Gly-Cys aminopeptidase (rxn12844_c), EC 3.4.11.2
   H2O + Gly-Cys <-> Glycine + L-Cysteine  (cytosol)
   Genes: 1590_._605_._peg_._1514 or 1590_._605_._peg_._33

8. methionyl aminopeptidase (rxn12634_c)
   H2O + gly-glu-L <-> L-Glutamate + Glycine  (cytosol)
   Genes: 1590_._605_._peg_._1514 or 1590_._605_._peg_._33

9. 10-Formyltetrahydrofolate:L-glutamate ligase (ADP-forming) (rxn01210_c), EC 6.3.2.12, 6.3.2.17
   ATP + L-Glutamate + 10-Formyltetrahydrofolate -> ADP + Phosphate + H+ + 10-Formyl-THF-L-glutamate  (cytosol)
   Genes: (1590_._605_._peg_._2998 or 1590_._605_._peg_._2999 or 1590_._605_._peg_._580) and (1590_._605_._peg_._2998 or 1590_._605_._peg_._2999 or 1590_._605_._peg_._580)

10. methionyl aminopeptidase (rxn12640_c)
   H2O + ala-L-glu-L <-> L-Glutamate + L-Alanine  (cytosol)
   Genes: 1590_._605_._peg_._1514 or 1590_._605_._peg_._33

11. 4-Hydroxy-L-glutamate:2-oxoglutarate aminotransferase (rxn02339_c), EC 2.6.1.23
   2-Oxoglutarate + 4-Hydroxy-L-glutamate <-> L-Glutamate + 4-Hydroxy-2-oxoglutarate  (cytosol)
   Genes: 1590_._605_._peg_._171 or 1590_._605_._peg_._2067 or 1590_._605_._peg_._2851 or 1590_._605_._peg_._2852 or 1590_._605_._peg_._3183 or 1590_._605_._peg_._804 or 1590_._605_._peg_._806

12. ATP:L-glutamate 1-phosphotransferase (rxn00181_c), EC 2.7.2.13
   ATP + L-Glutamate + H+ <-> ADP + L-Glutamyl 1-phosphate  (cytosol)
   Genes: 1590_._605_._peg_._3338

13. GramPositiveBiomass auto biomass (bio1)
   41.2914 ATP + 0.00793966 NAD + 0.00793966 NADP + 0.00793966 CoA + 0.00793966 FAD + 0.00793966 Pyridoxal phosphate + 0.00793966 S-Adenosyl-L-methionine + 0.261005 L-Glutamate + 0.00793966 Heme + 0.00793966 Mn2+ + 0.409331 Glycine + 0.00793966 Zn2+ + 0.267561 L-Alanine + 0.0424026 GTP + 0.323695 L-Lysine + 0.148326 L-Aspartate + 0.00793966 GSH + 0.00793966 Sulfate + 0.193398 L-Arginine + 0.0261242 CTP + 0.261005 L-Glutamine + 0.216753 L-Serine + 0.00793966 TPP + 0.00793966 Cu2+ + 0.113498 L-Methionine + 0.0282247 UTP + 0.00793966 Ca2+ + 0.0544956 L-Tryptophan + 0.176189 L-Phenylalanine + 41.257 H+ + 0.11104 L-Tyrosine + 0.056954 L-Cysteine + 0.00793966 Tetrahydrofolate + 0.00793966 Cl- + 0.34746 L-Leucine + 0.0149236 dATP + 0.00793966 Putrescine + 0.0819482 L-Histidine + 0.161028 L-Proline + 0.148326 L-Asparagine + 0.00793966 Co2+ + 0.307716 L-Valine + 0.186842 L-Threonine + 0.00793966 Calomide + 0.00793966 10-Formyltetrahydrofolate + 0.00793966 K+ + 0.00793966 Riboflavin + 0.0119513 dGTP + 0.00793966 Mg + 0.00793966 Spermidine + 0.270429 L-Isoleucine + 0.00793966 5-Methyltetrahydrofolate + 0.0119513 dCTP + 0.0149236 TTP + 0.00793966 Siroheme + 0.00180606 Bactoprenyl diphosphate + 0.00793966 Fe2+ + 0.00793966 fe3 + 0.00180606 tcam + 0.00793966 ACP + 0.00793966 2-Demethylmenaquinone 8 + 0.00793966 Menaquinone 8 + 0.00858713 phosphatidylethanolamine dioctadecanoyl + 0.00858713 Phosphatidylglycerol dioctadecanoyl + 0.00793966 Ubiquinone-8 + 0.00180606 Peptidoglycan polymer (n subunits) + 0.00180606 glycerol teichoic acid (n=45), linked, unsubstituted + 0.00180606 glycerol teichoic acid (n=45), linked, D-ala substituted + 0.00180606 glycerol teichoic acid (n=45), linked, glucose substituted + 0.00858713 Diisoheptadecanoylphosphatidylethanolamine + 0.00858713 Dianteisoheptadecanoylphosphatidylethanolamine + 0.00858713 Diisoheptadecanoylphosphatidylglycerol + 0.00858713 Dianteisoheptadecanoylphosphatidylglycerol + 0.00180606 Stearoyllipoteichoic acid (n=24), linked, unsubstituted + 0.00180606 Isoheptadecanoyllipoteichoic acid (n=24), linked, unsubstituted + 0.00180606 Anteisoheptadecanoyllipoteichoic acid (n=24), linked, unsubstituted + 0.00180606 Stearoyllipoteichoic acid (n=24), linked, glucose substituted + 0.00180606 Isoheptadecanoyllipoteichoic acid (n=24), linked, glucose substituted + 0.00180606 Anteisoheptadecanoyllipoteichoic acid (n=24), linked, glucose substituted + 0.00180606 Stearoyllipoteichoic acid (n=24), linked, N-acetyl-D-glucosamine + 0.00180606 Isoheptadecanoyllipoteichoic acid (n=24), linked, N-acetyl-D-glucosamine + 0.00180606 Anteisoheptadecanoyllipoteichoic acid (n=24), linked, N-acetyl-D-glucosamine + 0.00180606 Stearoyllipoteichoic acid (n=24), linked, D-alanine substituted + 0.00180606 Isoheptadecanoyllipoteichoic acid (n=24), linked, D-alanine substituted + 0.00180606 Anteisoheptadecanoyllipoteichoic acid (n=24), linked, D-alanine substituted + 0.00858713 Stearoylcardiolipin (B. subtilis) + 0.00858713 Isoheptadecanoylcardiolipin (B. subtilis) + 0.00858713 Anteisoheptadecanoylcardiolipin (B. subtilis) + Protein biosynthesis + DNA replication + RNA transcription -> 45.354 H2O + 41.257 ADP + 41.2491 Phosphate + 0.184896 PPi + 0.00793966 Dimethylbenzimidazole + 0.00793966 Cobinamide + Biomass + 0.00793966 apo-ACP + 0.00722423 Peptidoglycan polymer (n-1 subunits)  (cytosol)

14. Teichoic acid (glucose substituted) export (rxn10195_c), EC 3.6.3.40
   Prenol-45n teichoic acid-glucose substituted + Peptidoglycan polymer (n-1 subunits) <-> H+ + Undecaprenylphosphate + glycerol teichoic acid (n=45), linked, glucose substituted  (cytosol)
   Genes: 1590_._605_._peg_._1423 and 1590_._605_._peg_._1424

15. Teichoic acid (unsubstituted) export (rxn10194_c), EC 3.6.3.40
   Prenol-45n teichoic acid + Peptidoglycan polymer (n-1 subunits) <-> H+ + Undecaprenylphosphate + glycerol teichoic acid (n=45), linked, unsubstituted  (cytosol)
   Genes: 1590_._605_._peg_._1423 and 1590_._605_._peg_._1424

16. Teichoic acid (D-alanine substituted) export (rxn10196_c), EC 3.6.3.40
   Prenol-45n teichoic acid-alanine substituted + Peptidoglycan polymer (n-1 subunits) <-> H+ + Undecaprenylphosphate + glycerol teichoic acid (n=45), linked, D-ala substituted  (cytosol)
   Genes: 1590_._605_._peg_._1423 and 1590_._605_._peg_._1424

17. Peptidoglycan subunit synthesis (rxn10199_c)
   Undecaprenyl-diphospho-N-acetylmuramoyl--N-acetylglucosamine-L-ala-D-glu-meso-2-6-diaminopimeloyl-D-ala-D-ala + Peptidoglycan polymer (n-1 subunits) <-> Bactoprenyl diphosphate + Peptidoglycan polymer (n subunits)  (cytosol)
   Genes: 1590_._605_._peg_._182 or 1590_._605_._peg_._801

18. methionyl aminopeptidase (rxn12644_c)
   H2O + ala-L-Thr-L <-> L-Alanine + L-Threonine  (cytosol)
   Genes: 1590_._605_._peg_._1514 or 1590_._605_._peg_._33

19. aminopeptidase (rxn12639_c), EC 3.4.13.18
   H2O + Ala-Gln <-> L-Alanine + L-Glutamine  (cytosol)
   Genes: 1590_._605_._peg_._1514 or 1590_._605_._peg_._33

20. aminopeptidase (rxn12633_c), EC 3.4.13.18
   H2O + ala-L-asp-L <-> L-Alanine + L-Aspartate  (cytosol)
   Genes: 1590_._605_._peg_._1514 or 1590_._605_._peg_._33

21. aminopeptidase (rxn12642_c), EC 3.4.13.18
   H2O + Ala-His <-> L-Alanine + L-Histidine  (cytosol)
   Genes: 1590_._605_._peg_._1514 or 1590_._605_._peg_._33

22. methionyl aminopeptidase (rxn12636_c)
   H2O + H+ + met-L-ala-L <-> L-Alanine + L-Methionine  (cytosol)
   Genes: 1590_._605_._peg_._1514 or 1590_._605_._peg_._33

23. aminopeptidase (rxn12635_c), EC 3.4.13.18
   H2O + Gly-Met <-> Glycine + L-Methionine  (cytosol)
   Genes: 1590_._605_._peg_._1514 or 1590_._605_._peg_._33

24. Gly-Leu aminopeptidase (rxn12845_c), EC 3.4.11.2
   H2O + Gly-Leu <-> Glycine + L-Leucine  (cytosol)
   Genes: 1590_._605_._peg_._1514 or 1590_._605_._peg_._33

25. Glycodeoxycholate amidohydrolase (rxn03094_c), EC 3.5.1.24
   H2O + Glycodeoxycholate <-> Glycine + Deoxycholate  (cytosol)
   Genes: 1590_._605_._peg_._2570

26. methionyl aminopeptidase (rxn12645_c)
   H2O + gly-asn-L <-> Glycine + L-Asparagine  (cytosol)
   Genes: 1590_._605_._peg_._1514 or 1590_._605_._peg_._33

27. Taurodeoxycholate amidohydrolase (rxn03095_c), EC 3.5.1.24
   H2O + Taurodeoxycholate <-> Taurine + Deoxycholate  (cytosol)
   Genes: 1590_._605_._peg_._2570

28. L-Histidinol:NAD+ oxidoreductase (rxn00859_c), EC 1.1.1.23
   H2O + 2 NAD + L-Histidinol <-> 2 NADH + 3 H+ + L-Histidine  (cytosol)
   Genes: 1590_._605_._peg_._2141 or 1590_._605_._peg_._2142 or 1590_._605_._peg_._2143

29. thiazole phosphate synthesis (rxn09310_c)
   ATP + L-Tyrosine + L-Cysteine + 1-deoxy-D-xylulose5-phosphate -> H2O + CO2 + PPi + AMP + L-Alanine + 2 H+ + 4-Methyl-5--2-phosphoethyl-thiazole + 4-Hydroxy-benzylalcohol  (cytosol)
   Genes: 1590_._605_._peg_._1709

30. O-Succinyl-L-homoserine succinate-lyase (adding cysteine) (rxn01816_c), EC 2.5.1.48
   Succinate + H+ + Cystathionine <-> L-Cysteine + O-Succinyl-L-homoserine  (cytosol)
   Genes: 1590_._605_._peg_._2814

31. O-Acylcarnitine acylhydrolase (rxn06062_c), EC 3.1.1.28
   H2O + O-Acylcarnitine <-> Carboxylic acid + H+ + Carnitine  (cytosol)
   Genes: 1590_._605_._peg_._1677

32. rxn07056 (rxn07056_c), EC 3.5.1.1, 3.5.1.12, 3.5.1.19
   H2O + Amide <-> NH3 + Carboxylic acid  (cytosol)
   Genes: 1590_._605_._peg_._1110 or 1590_._605_._peg_._2129 or 1590_._605_._peg_._2780 or 1590_._605_._peg_._406

33. palmitoyl-lipoteichoic acid synthesis (n=24), linked, glucose substituted (rxn10298_c), EC 2.4.1.52
   24 UDP-glucose + Palmitoyllipoteichoic acid (n=24), linked, unsubstituted <-> 24 UDP + Palmitoyllipoteichoic acid (n=24), linked, glucose substituted  (cytosol)
   Genes: 1590_._605_._peg_._2076 or 1590_._605_._peg_._881 or 1590_._605_._peg_._882

34. [Acyl-carrier-protein] acetyltransferase (rxn05457_c)
   CoA + Myristoyl-ACP <-> Myristoyl-CoA + ACP  (cytosol)
   Genes: 1590_._605_._peg_._105

35. stearyl-ACP:[acyl-carrier-protein] transferase (rxn05459_c), EC 2.3.1.3
   CoA + H+ + Octodecanoyl-ACP <-> strcoa + ACP  (cytosol)
   Genes: 1590_._605_._peg_._105

36. 13-methyl-tetra-decanoyl-ACP:[acyl-carrier-protein] transferase (rxn05453_c), EC 2.3.1.0
   CoA + 2 H+ + 13-methyl-tetra-decanoyl-ACP <-> fa3coa + ACP  (cytosol)
   Genes: 1590_._605_._peg_._105

37. 2-methylbutanoyl-CoA:[acyl-carrier-protein] transferase (rxn05358_c), EC 2.3.1.0
   2-Methylbutyryl-CoA + ACP <-> CoA + H+ + 2-methylbutyryl-ACP  (cytosol)
   Genes: 1590_._605_._peg_._105

38. 4-methyl-3-oxo-hexanoyl-ACP:malonyl-[acyl-carrier-protein] C-acyltransferase (decarboxylating) (rxn05359_c), EC 2.3.1.0
   Malonyl-acyl-carrierprotein- + 2-methylbutyryl-ACP -> CO2 + ACP + 4-methyl-3-oxo-hexanoyl-ACP  (cytosol)
   Genes: (1590_._605_._peg_._103 or 1590_._605_._peg_._960) and 1590_._605_._peg_._107

39. 2-methylpropionyl-CoA:[acyl-carrier-protein] transferase (rxn05408_c), EC 2.3.1.0
   Isobutyryl-CoA + ACP <-> CoA + H+ + isobutyryl-ACP  (cytosol)
   Genes: 1590_._605_._peg_._105

40. 2-methylpropionyl-ACP:malonyl-[acyl-carrier-protein] C-acyltransferase (decarboxylating) (rxn05409_c), EC 2.3.1.0
   Malonyl-acyl-carrierprotein- + isobutyryl-ACP -> CO2 + ACP + 4-methyl-3-oxo-pentanoyl-ACP  (cytosol)
   Genes: (1590_._605_._peg_._103 or 1590_._605_._peg_._960) and 1590_._605_._peg_._107

41. 14-methyl-hexa-decanoyl-ACP:[acyl-carrier-protein] transferase (rxn05452_c), EC 2.3.1.0
   CoA + 2 H+ + 14-methyl-hexa-decanoyl-ACP <-> fa12coa + ACP  (cytosol)
   Genes: 1590_._605_._peg_._105

42. anteisoheptadecanoyl-1-acylglycerol-3-phosphate O-acyltransferase (rxn10215_c), EC 2.3.1.51
   fa12coa + 1-anteisoheptadecanoyl-sn-glycerol 3-phosphate -> CoA + H+ + 1,2-dianteisoheptadecanoyl-sn-glycerol 3-phosphate  (cytosol)

43. anteisoheptadecanoyl-phosphatidate cytidylyltransferase (rxn10221_c), EC 2.7.7.41
   CTP + 1,2-dianteisoheptadecanoyl-sn-glycerol 3-phosphate <-> PPi + H+ + CDP-1,2-dianteisoheptadecanoylglycerol  (cytosol)
   Genes: 1590_._605_._peg_._2617

44. anteisoheptadecanoyl-CDPdiacylglycerol:sn-glycerol-3-phosphate 3-phosphatidyltransferase (rxn10260_c), EC 2.7.8.5
   Glycerol-3-phosphate + CDP-1,2-dianteisoheptadecanoylglycerol <-> CMP + Dianteisoheptadecanoylphosphatidylglycerophosphate  (cytosol)
   Genes: 1590_._605_._peg_._2980

45. anteisoheptadecanoyl-Phosphatidylglycerophosphate phosphohydrolase (rxn10266_c), EC 3.1.3.27
   H2O + Dianteisoheptadecanoylphosphatidylglycerophosphate -> Phosphate + H+ + Dianteisoheptadecanoylphosphatidylglycerol  (cytosol)

46. anteisoheptadecanoyl-cardiolipin synthase (rxn10338_c)
   2 Dianteisoheptadecanoylphosphatidylglycerol -> Glycerol + Anteisoheptadecanoylcardiolipin (B. subtilis)  (cytosol)

47. Glycerophosphodiester phosphodiesterase (Glycerophosphoglycerol) (rxn08669_c), EC 3.1.4.46
   H2O + Glycerophosphoglycerol <-> H+ + Glycerol-3-phosphate + Glycerol  (cytosol)
   Genes: 1590_._605_._peg_._16 or 1590_._605_._peg_._2121 or 1590_._605_._peg_._866

48. isopentadecanoyl-CDPdiacylglycerol:sn-glycerol-3-phosphate 3-phosphatidyltransferase (rxn10262_c), EC 2.7.8.5
   Glycerol-3-phosphate + CDP-1,2-diisopentadecanoylglycerol <-> CMP + Diisopentadecanoylphosphatidylglycerophosphate  (cytosol)
   Genes: 1590_._605_._peg_._2980

49. anteisopentadecanoyl-CDPdiacylglycerol:sn-glycerol-3-phosphate 3-phosphatidyltransferase (rxn10263_c), EC 2.7.8.5
   Glycerol-3-phosphate + CDP-1,2-dianteisopentadecanoylglycerol <-> CMP + Dianteisopentadecanoylphosphatidylglycerophosphate  (cytosol)
   Genes: 1590_._605_._peg_._2980

50. Phosphatidylglycerol synthase (n-C16:0) (rxn09111_c), EC 2.7.8.5
   Glycerol-3-phosphate + CDP-1,2-dihexadecanoylglycerol <-> CMP + Phosphatidylglycerophosphate dihexadecanoyl  (cytosol)
   Genes: 1590_._605_._peg_._2980

51. Phosphatidylglycerol synthase (n-C18:1) (rxn09114_c), EC 2.7.8.5
   Glycerol-3-phosphate + CDP-1,2-dioctadec-11-enoylglycerol <-> CMP + Phosphatidylglycerophosphate dioctadec-11-enoyl  (cytosol)
   Genes: 1590_._605_._peg_._2980

52. isohexadecanoyl-CDPdiacylglycerol:sn-glycerol-3-phosphate 3-phosphatidyltransferase (rxn10264_c), EC 2.7.8.5
   Glycerol-3-phosphate + CDP-1,2-diisohexadecanoylglycerol <-> CMP + Diisohexadecanoylphosphatidylglycerophosphate  (cytosol)
   Genes: 1590_._605_._peg_._2980

53. Phosphatidylglycerol synthase (n-C18:0) (rxn09113_c), EC 2.7.8.5
   Glycerol-3-phosphate + CDP-1,2-dioctadecanoylglycerol <-> CMP + Phosphatidylglycerophosphate dioctadecanoyl  (cytosol)
   Genes: 1590_._605_._peg_._2980

54. Phosphatidylglycerol synthase (n-C14:1) (rxn09110_c), EC 2.7.8.5
   Glycerol-3-phosphate + CDP-1,2-ditetradec-7-enoylglycerol <-> CMP + Phosphatidylglycerophosphate ditetradec-7-enoyl  (cytosol)
   Genes: 1590_._605_._peg_._2980

55. Phosphatidylglycerol synthase (n-C14:0) (rxn09109_c), EC 2.7.8.5
   Glycerol-3-phosphate + CDP-1,2-ditetradecanoylglycerol <-> CMP + Phosphatidylglycerophosphate ditetradecanoyl  (cytosol)
   Genes: 1590_._605_._peg_._2980

56. isoheptadecanoyl-CDPdiacylglycerol:sn-glycerol-3-phosphate 3-phosphatidyltransferase (rxn10259_c), EC 2.7.8.5
   Glycerol-3-phosphate + CDP-1,2-diisoheptadecanoylglycerol <-> CMP + Diisoheptadecanoylphosphatidylglycerophosphate  (cytosol)
   Genes: 1590_._605_._peg_._2980

57. isoheptadecanoyl-Phosphatidylglycerophosphate phosphohydrolase (rxn10265_c), EC 3.1.3.27
   H2O + Diisoheptadecanoylphosphatidylglycerophosphate -> Phosphate + H+ + Diisoheptadecanoylphosphatidylglycerol  (cytosol)

58. isoheptadecanoyl-cardiolipin synthase (rxn10337_c)
   2 Diisoheptadecanoylphosphatidylglycerol -> Glycerol + Isoheptadecanoylcardiolipin (B. subtilis)  (cytosol)

59. isotetradecanoyl-CDPdiacylglycerol:sn-glycerol-3-phosphate 3-phosphatidyltransferase (rxn10261_c), EC 2.7.8.5
   Glycerol-3-phosphate + CDP-1,2-diisotetradecanoylglycerol <-> CMP + Diisotetradecanoylphosphatidylglycerophosphate  (cytosol)
   Genes: 1590_._605_._peg_._2980

60. Phosphatidylglycerol synthase (n-C12:0) (rxn09108_c), EC 2.7.8.5
   Glycerol-3-phosphate + CDP-1,2-didodecanoylglycerol <-> CMP + Phosphatidylglycerophosphate didodecanoyl  (cytosol)
   Genes: 1590_._605_._peg_._2980

61. Phosphatidylglycerol synthase (n-C16:1) (rxn09112_c), EC 2.7.8.5
   Glycerol-3-phosphate + CDP-1,2-dihexadec-9-enoylglycerol <-> CMP + Phosphatidylglycerophosphate dihexadec-9-enoyl  (cytosol)
   Genes: 1590_._605_._peg_._2980

62. anteisoheptadecanoyl-glycerol-3-phosphate O-acyltransferase (rxn10206_c), EC 2.3.1.15
   Glycerol-3-phosphate + fa12coa -> CoA + 1-anteisoheptadecanoyl-sn-glycerol 3-phosphate  (cytosol)

63. isoheptadecanoyl-glycerol-3-phosphate O-acyltransferase (rxn10205_c), EC 2.3.1.15
   Glycerol-3-phosphate + fa11coa -> CoA + 1-isoheptadecanoyl-sn-glycerol 3-phosphate  (cytosol)

64. isoheptadecanoyl-1-acylglycerol-3-phosphate O-acyltransferase (rxn10214_c), EC 2.3.1.51
   fa11coa + 1-isoheptadecanoyl-sn-glycerol 3-phosphate -> CoA + H+ + 1,2-diisoheptadecanoyl-sn-glycerol 3-phosphate  (cytosol)

65. isoheptadecanoyl-phosphatidate cytidylyltransferase (rxn10220_c), EC 2.7.7.41
   CTP + 1,2-diisoheptadecanoyl-sn-glycerol 3-phosphate <-> PPi + H+ + CDP-1,2-diisoheptadecanoylglycerol  (cytosol)
   Genes: 1590_._605_._peg_._2617

66. isoheptadecanoyl-CDPdiacylglycerol-serine O-phosphatidyltransferase (rxn10226_c), EC 2.7.8.8
   L-Serine + CDP-1,2-diisoheptadecanoylglycerol -> CMP + 2 H+ + Diisoheptadecanoylphosphatidylserine  (cytosol)

67. isoheptadecanoyl-phosphatidylserine decarboxylase (rxn10232_c), EC 4.1.1.65
   2 H+ + Diisoheptadecanoylphosphatidylserine -> CO2 + Diisoheptadecanoylphosphatidylethanolamine  (cytosol)

68. isoheptadecanoyl-phosphatidic acid phosphatase (rxn10238_c), EC 3.1.3.4
   H2O + 1,2-diisoheptadecanoyl-sn-glycerol 3-phosphate -> Phosphate + H+ + 1,2-Diisoheptadecanoyl-sn-glycerol  (cytosol)

69. isoheptadecanoyl-UDP-glucosyltransferase (monoglucosyl) (rxn10283_c)
   UDP-glucose + 1,2-Diisoheptadecanoyl-sn-glycerol -> UDP + Monoglucosyl-1,2 diisoheptadecanoylglycerol  (cytosol)

70. isoheptadecanoyl-UDP-glucosyltransferase (diglucosyl) (rxn10274_c)
   UDP-glucose + Monoglucosyl-1,2 diisoheptadecanoylglycerol -> UDP + Diglucosyl-1,2 diisoheptadecanoylglycerol  (cytosol)

71. isoheptadecanoyl-lipoteichoic acid synthesis (n=24), linked, unsubstituted (rxn10292_c), EC 2.7.8.12
   24 CDPglycerol + Diglucosyl-1,2 diisoheptadecanoylglycerol -> 24 CMP + 24 H+ + Isoheptadecanoyllipoteichoic acid (n=24), linked, unsubstituted  (cytosol)

72. isoheptadecanoyl-lipoteichoic acid synthesis (n=24), linked, glucose substituted (rxn10301_c), EC 2.4.1.52
   24 UDP-glucose + Isoheptadecanoyllipoteichoic acid (n=24), linked, unsubstituted <-> 24 UDP + Isoheptadecanoyllipoteichoic acid (n=24), linked, glucose substituted  (cytosol)
   Genes: 1590_._605_._peg_._2076 or 1590_._605_._peg_._881 or 1590_._605_._peg_._882

73. isoheptadecanoyl-lipoteichoic acid synthesis (n=24), unlinked, D-alanine substituted (rxn10319_c)
   24 ATP + 24 D-Alanine + Isoheptadecanoyllipoteichoic acid (n=24), linked, unsubstituted -> 24 PPi + 24 AMP + 48 H+ + Isoheptadecanoyllipoteichoic acid (n=24), linked, D-alanine substituted  (cytosol)
   Genes: 1590_._605_._peg_._2583

74. isoheptadecanoyl-lipoteichoic acid synthesis (n=24), linked, N-acetylglucosamine substituted (rxn10310_c), EC 2.7.8.-
   24 UDP-N-acetylglucosamine + Isoheptadecanoyllipoteichoic acid (n=24), linked, unsubstituted -> 24 UDP + Isoheptadecanoyllipoteichoic acid (n=24), linked, N-acetyl-D-glucosamine  (cytosol)

75. Lysophospholipase L2 (2-acylglycerophosphotidate, n-C18:0) (rxn08822_c), EC 3.1.1.5
   2 H+ + Glycerol-3-phosphate + ocdca -> H2O + 2-octadecanoyl-sn-glycerol 3-phosphate  (cytosol)

76. Phospholipase A1 (phosphatidate, n-C18:0) (periplasm) (rxn09128_c), EC 3.1.1.32
   H+ + ocdca + 2-octadecanoyl-sn-glycerol 3-phosphate -> H2O + 1,2-dioctadecanoyl-sn-glycerol 3-phosphate  (cytosol)

77. CDP-diacylglycerol synthetase (n-C18:0) (rxn08311_c), EC 2.7.7.41
   CTP + 1,2-dioctadecanoyl-sn-glycerol 3-phosphate <-> PPi + H+ + CDP-1,2-dioctadecanoylglycerol  (cytosol)
   Genes: 1590_._605_._peg_._2617

78. Phosphatidate phosphatase (n-C18:0) (rxn09067_c), EC 3.1.3.4
   H2O + 1,2-dioctadecanoyl-sn-glycerol 3-phosphate -> Phosphate + H+ + 1,2-Diacyl-sn-glycerol dioctadecanoyl  (cytosol)

79. stearoyl-UDP-glucosyltransferase (monoglucosyl) (rxn10282_c)
   UDP-glucose + 1,2-Diacyl-sn-glycerol dioctadecanoyl -> UDP + Monoglucosyl-1,2 distearoylglycerol  (cytosol)

80. stearoyl-UDP-glucosyltransferase (diglucosyl) (rxn10273_c)
   UDP-glucose + Monoglucosyl-1,2 distearoylglycerol -> UDP + Diglucosyl-1,2 distearoylglycerol  (cytosol)

81. stearoyl-lipoteichoic acid synthesis (n=24), linked, unsubstituted (rxn10291_c), EC 2.7.8.12
   24 CDPglycerol + Diglucosyl-1,2 distearoylglycerol -> 24 CMP + 24 H+ + Stearoyllipoteichoic acid (n=24), linked, unsubstituted  (cytosol)

82. stearoyl-lipoteichoic acid synthesis (n=24), linked, glucose substituted (rxn10300_c), EC 2.4.1.52
   24 UDP-glucose + Stearoyllipoteichoic acid (n=24), linked, unsubstituted <-> 24 UDP + Stearoyllipoteichoic acid (n=24), linked, glucose substituted  (cytosol)
   Genes: 1590_._605_._peg_._2076 or 1590_._605_._peg_._881 or 1590_._605_._peg_._882

83. stearoyl-lipoteichoic acid synthesis (n=24), unlinked, D-alanine substituted (rxn10318_c)
   24 ATP + 24 D-Alanine + Stearoyllipoteichoic acid (n=24), linked, unsubstituted -> 24 PPi + 24 AMP + 48 H+ + Stearoyllipoteichoic acid (n=24), linked, D-alanine substituted  (cytosol)
   Genes: 1590_._605_._peg_._2583

84. stearoyl-lipoteichoic acid synthesis (n=24), linked, N-acetylglucosamine substituted (rxn10309_c), EC 2.7.8.-
   24 UDP-N-acetylglucosamine + Stearoyllipoteichoic acid (n=24), linked, unsubstituted -> 24 UDP + Stearoyllipoteichoic acid (n=24), linked, N-acetyl-D-glucosamine  (cytosol)

85. anteisoheptadecanoyl-CDPdiacylglycerol-serine O-phosphatidyltransferase (rxn10227_c), EC 2.7.8.8
   L-Serine + CDP-1,2-dianteisoheptadecanoylglycerol -> CMP + 2 H+ + Dianteisoheptadecanoylphosphatidylserine  (cytosol)

86. anteisoheptadecanoyl-phosphatidylserine decarboxylase (rxn10233_c), EC 4.1.1.65
   2 H+ + Dianteisoheptadecanoylphosphatidylserine -> CO2 + Dianteisoheptadecanoylphosphatidylethanolamine  (cytosol)

87. anteisoheptadecanoyl-phosphatidic acid phosphatase (rxn10239_c), EC 3.1.3.4
   H2O + 1,2-dianteisoheptadecanoyl-sn-glycerol 3-phosphate -> Phosphate + H+ + 1,2-Dianteisoheptadecanoyl-sn-glycerol  (cytosol)

88. anteisoheptadecanoyl-UDP-glucosyltransferase (monoglucosyl) (rxn10284_c)
   UDP-glucose + 1,2-Dianteisoheptadecanoyl-sn-glycerol -> UDP + Monoglucosyl-1,2 dianteisoheptadecanoylglycerol  (cytosol)

89. anteisoheptadecanoyl-UDP-glucosyltransferase (diglucosyl) (rxn10275_c)
   UDP-glucose + Monoglucosyl-1,2 dianteisoheptadecanoylglycerol -> UDP + Diglucosyl-1,2 dianteisoheptadecanoylglycerol  (cytosol)

90. anteisoheptadecanoyl-lipoteichoic acid synthesis (n=24), linked, unsubstituted (rxn10293_c), EC 2.7.8.12
   24 CDPglycerol + Diglucosyl-1,2 dianteisoheptadecanoylglycerol -> 24 CMP + 24 H+ + Anteisoheptadecanoyllipoteichoic acid (n=24), linked, unsubstituted  (cytosol)

91. anteisoheptadecanoyl-lipoteichoic acid synthesis (n=24), linked, glucose substituted (rxn10302_c), EC 2.4.1.52
   24 UDP-glucose + Anteisoheptadecanoyllipoteichoic acid (n=24), linked, unsubstituted <-> 24 UDP + Anteisoheptadecanoyllipoteichoic acid (n=24), linked, glucose substituted  (cytosol)
   Genes: 1590_._605_._peg_._2076 or 1590_._605_._peg_._881 or 1590_._605_._peg_._882

92. anteisoheptadecanoyl-lipoteichoic acid synthesis (n=24), unlinked, D-alanine substituted (rxn10320_c)
   24 ATP + 24 D-Alanine + Anteisoheptadecanoyllipoteichoic acid (n=24), linked, unsubstituted -> 24 PPi + 24 AMP + 48 H+ + Anteisoheptadecanoyllipoteichoic acid (n=24), linked, D-alanine substituted  (cytosol)
   Genes: 1590_._605_._peg_._2583

93. anteisoheptadecanoyl-lipoteichoic acid synthesis (n=24), linked, N-acetylglucosamine substituted (rxn10311_c), EC 2.7.8.-
   24 UDP-N-acetylglucosamine + Anteisoheptadecanoyllipoteichoic acid (n=24), linked, unsubstituted -> 24 UDP + Anteisoheptadecanoyllipoteichoic acid (n=24), linked, N-acetyl-D-glucosamine  (cytosol)

94. 12-methyl-tetra-decanoyl-ACP:[acyl-carrier-protein] transferase (rxn05451_c), EC 2.3.1.0
   CoA + 2 H+ + 12-methyl-tetra-decanoyl-ACP <-> fa4coa + ACP  (cytosol)
   Genes: 1590_._605_._peg_._105

95. 12-methyl-tridecanoyl-ACP:[acyl-carrier-protein] transferase (rxn05455_c), EC 2.3.1.0
   CoA + 2 H+ + 12-methyl-tridecanoyl-ACP <-> fa1coa + ACP  (cytosol)
   Genes: 1590_._605_._peg_._105

96. 15-methyl-hexa-decanoyl-ACP:[acyl-carrier-protein] transferase (rxn05454_c), EC 2.3.1.0
   CoA + 2 H+ + 15-methyl-hexa-decanoyl-ACP <-> fa11coa + ACP  (cytosol)
   Genes: 1590_._605_._peg_._105

97. 14-methyl-pentadecanoyl-ACP:[acyl-carrier-protein] transferase (rxn05456_c), EC 2.3.1.0
   CoA + 2 H+ + 14-methyl-pentadecanoyl-ACP <-> fa6coa + ACP  (cytosol)
   Genes: 1590_._605_._peg_._105

98. 3-methylbutanoyl-CoA:[acyl-carrier-protein] transferase (rxn05383_c), EC 2.3.1.0
   Isovaleryl-CoA + ACP <-> CoA + H+ + isovaleryl-ACP  (cytosol)
   Genes: 1590_._605_._peg_._105

99. 3-methylbutanoyl-ACP:malonyl-[acyl-carrier-protein] C-acyltransferase (decarboxylating) (rxn05384_c), EC 2.3.1.0
   Malonyl-acyl-carrierprotein- + isovaleryl-ACP -> CO2 + ACP + 5-methyl-3-oxo-hexanoyl-ACP  (cytosol)
   Genes: (1590_._605_._peg_._103 or 1590_._605_._peg_._960) and 1590_._605_._peg_._107

100. 5-methyl-3-oxo-hexanoyl-ACP:NADP+ oxidoreductase (rxn05385_c), EC 1.1.1.0
   NADPH + H+ + 5-methyl-3-oxo-hexanoyl-ACP -> NADP + 5-methyl-3-hydroxy-hexanoyl-ACP  (cytosol)

101. 5-methyl-3-hydroxy-hexanoyl-ACP hydro-lyase (rxn05386_c), EC 4.2.1.0
   5-methyl-3-hydroxy-hexanoyl-ACP -> H2O + 5-methyl-trans-hex-2-enoyl-ACP  (cytosol)

102. 5-methyl-trans-hex-2-enoyl-ACP:NAD+ oxidoreductase (A-specific) (rxn05439_c), EC 1.3.1.0
   NADH + H+ + 5-methyl-trans-hex-2-enoyl-ACP -> NAD + 5-methyl-hexanoyl-ACP  (cytosol)
   Genes: 1590_._605_._peg_._113

103. 5-methyl-hexanoyl-ACP:malonyl-[acyl-carrier-protein] C-acyltransferase (decarboxylating) (rxn05388_c), EC 2.3.1.0
   Malonyl-acyl-carrierprotein- + 5-methyl-hexanoyl-ACP -> CO2 + ACP + 7-methyl-3-oxo-octanoyl-ACP  (cytosol)
   Genes: (1590_._605_._peg_._103 or 1590_._605_._peg_._960) and 1590_._605_._peg_._107

104. 7-methyl-3-oxo-octanoyl-ACP:NADP+ oxidoreductase (rxn05389_c), EC 1.1.1.0
   NADPH + H+ + 7-methyl-3-oxo-octanoyl-ACP -> NADP + 7-methyl-3-hydroxy-octanoyl-ACP  (cytosol)

105. 7-methyl-3-hydroxy-octanoyl-ACP hydro-lyase (rxn05390_c), EC 4.2.1.0
   7-methyl-3-hydroxy-octanoyl-ACP -> H2O + 7-methyl-trans-oct-2-enoyl-ACP  (cytosol)

106. 7-methyl-trans-oct-2-enoyl-ACP:NAD+ oxidoreductase (A-specific) (rxn05440_c), EC 1.3.1.0
   NADH + H+ + 7-methyl-trans-oct-2-enoyl-ACP -> NAD + 7-methyl-octanoyl-ACP  (cytosol)
   Genes: 1590_._605_._peg_._113

107. 7-methyl-octanoyl-ACP:malonyl-[acyl-carrier-protein] C-acyltransferase (decarboxylating) (rxn05392_c), EC 2.3.1.0
   Malonyl-acyl-carrierprotein- + 7-methyl-octanoyl-ACP -> CO2 + ACP + 9-methyl-3-oxo-decanoyl-ACP  (cytosol)
   Genes: (1590_._605_._peg_._103 or 1590_._605_._peg_._960) and 1590_._605_._peg_._107

108. 9-methyl-3-oxo-decanoyl-ACP:NADP+ oxidoreductase (rxn05393_c), EC 1.1.1.0
   NADPH + H+ + 9-methyl-3-oxo-decanoyl-ACP -> NADP + 9-methyl-3-hydroxy-decanoyl-ACP  (cytosol)

109. 9-methyl-3-hydroxy-decanoyl-ACP hydro-lyase (rxn05394_c), EC 4.2.1.0
   9-methyl-3-hydroxy-decanoyl-ACP -> H2O + 9-methyl-trans-dec-2-enoyl-ACP  (cytosol)

110. 9-methyl-trans-dec-2-enoyl-ACP:NAD+ oxidoreductase (A-specific) (rxn05441_c), EC 1.3.1.0
   NADH + H+ + 9-methyl-trans-dec-2-enoyl-ACP -> NAD + 9-methyl-decanoyl-ACP  (cytosol)
   Genes: 1590_._605_._peg_._113

111. 9-methyl-decanoyl-ACP:malonyl-[acyl-carrier-protein] C-acyltransferase (decarboxylating) (rxn05396_c), EC 2.3.1.0
   Malonyl-acyl-carrierprotein- + 9-methyl-decanoyl-ACP -> CO2 + ACP + 11-methyl-3-oxo-dodecanoyl-ACP  (cytosol)
   Genes: (1590_._605_._peg_._103 or 1590_._605_._peg_._960) and 1590_._605_._peg_._107

112. 11-methyl-3-oxo-dodecanoyl-ACP:NADP+ oxidoreductase (rxn05397_c), EC 1.1.1.0
   NADPH + H+ + 11-methyl-3-oxo-dodecanoyl-ACP -> NADP + 11-methyl-3-hydroxy-dodecanoyl-ACP  (cytosol)

113. 11-methyl-3-hydroxy-dodecanoyl-ACP hydro-lyase (rxn05398_c), EC 4.2.1.0
   11-methyl-3-hydroxy-dodecanoyl-ACP -> H2O + 11-methyl-trans-dodec-2-enoyl-ACP  (cytosol)

114. 11-methyl-trans-dodec-2-enoyl-ACP:NAD+ oxidoreductase (A-specific) (rxn05442_c), EC 1.3.1.0
   NADH + H+ + 11-methyl-trans-dodec-2-enoyl-ACP -> NAD + 11-methyl-dodecanoyl-ACP  (cytosol)
   Genes: 1590_._605_._peg_._113

115. 11-methyl-dodecanoyl-ACP:malonyl-[acyl-carrier-protein] C-acyltransferase (decarboxylating) (rxn05400_c), EC 2.3.1.0
   Malonyl-acyl-carrierprotein- + 11-methyl-dodecanoyl-ACP -> CO2 + ACP + 13-methyl-3-oxo-tetra-decanoyl-ACP  (cytosol)
   Genes: (1590_._605_._peg_._103 or 1590_._605_._peg_._960) and 1590_._605_._peg_._107

116. 13-methyl-3-oxo-tetra-decanoyl-ACP:NADP+ oxidoreductase (rxn05401_c), EC 1.1.1.0
   NADPH + H+ + 13-methyl-3-oxo-tetra-decanoyl-ACP -> NADP + 13-methyl-3-hydroxy-tetra-decanoyl-ACP  (cytosol)

117. 13-methyl-3-hydroxy-tetra-decanoyl-ACP hydro-lyase (rxn05402_c), EC 4.2.1.0
   13-methyl-3-hydroxy-tetra-decanoyl-ACP -> H2O + 13-methyl-trans-tetra-dec-2-enoyl-ACP  (cytosol)

118. 13-methyl-trans-tetra-dec-2-enoyl-ACP:NAD+ oxidoreductase (A-specific) (rxn05443_c), EC 1.3.1.0
   NADH + H+ + 13-methyl-trans-tetra-dec-2-enoyl-ACP -> NAD + 13-methyl-tetra-decanoyl-ACP  (cytosol)
   Genes: 1590_._605_._peg_._113

119. 13-methyl-tetra-decanoyl-ACP:malonyl-[acyl-carrier-protein] C-acyltransferase (decarboxylating) (rxn05404_c), EC 2.3.1.0
   Malonyl-acyl-carrierprotein- + 13-methyl-tetra-decanoyl-ACP -> CO2 + ACP + 15-methyl-3-oxo-hexa-decanoyl-ACP  (cytosol)
   Genes: (1590_._605_._peg_._103 or 1590_._605_._peg_._960) and 1590_._605_._peg_._107

120. 15-methyl-3-oxo-hexa-decanoyl-ACP:NADP+ oxidoreductase (rxn05405_c), EC 1.1.1.0
   NADPH + H+ + 15-methyl-3-oxo-hexa-decanoyl-ACP -> NADP + 15-methyl-3-hydroxy-hexa-decanoyl-ACP  (cytosol)

121. 15-methyl-3-hydroxy-hexa-decanoyl-ACP hydro-lyase (rxn05406_c), EC 4.2.1.0
   15-methyl-3-hydroxy-hexa-decanoyl-ACP -> H2O + 15-methyl-trans-hexa-dec-2-enoyl-ACP  (cytosol)

122. 15-methyl-trans-hexa-dec-2-enoyl-ACP:NAD+ oxidoreductase (A-specific) (rxn05444_c), EC 1.3.1.0
   NADH + H+ + 15-methyl-trans-hexa-dec-2-enoyl-ACP -> NAD + 15-methyl-hexa-decanoyl-ACP  (cytosol)
   Genes: 1590_._605_._peg_._113

123. 4-methyl-3-oxo-hexanoyl-ACP:NADP+ oxidoreductase (rxn05360_c), EC 1.1.1.0
   NADPH + H+ + 4-methyl-3-oxo-hexanoyl-ACP -> NADP + 4-methyl-3-hydroxy-hexanoyl-ACP  (cytosol)

124. 4-methyl-3-hydroxy-hexanoyl-ACP hydro-lyase (rxn05361_c), EC 4.2.1.0
   4-methyl-3-hydroxy-hexanoyl-ACP -> H2O + 4-methyl-trans-hex-2-enoyl-ACP  (cytosol)

125. 4-methyl-trans-hex-2-enoyl-ACP:NAD+ oxidoreductase (A-specific) (rxn05433_c), EC 1.3.1.0
   NADH + H+ + 4-methyl-trans-hex-2-enoyl-ACP -> NAD + 4-methyl-hexanoyl-ACP  (cytosol)
   Genes: 1590_._605_._peg_._113

126. 4-methyl-hexanoyl-ACP:malonyl-[acyl-carrier-protein] C-acyltransferase (decarboxylating) (rxn05363_c), EC 2.3.1.0
   Malonyl-acyl-carrierprotein- + 4-methyl-hexanoyl-ACP -> CO2 + ACP + 6-methyl-3-oxo-octanoyl-ACP  (cytosol)
   Genes: (1590_._605_._peg_._103 or 1590_._605_._peg_._960) and 1590_._605_._peg_._107

127. 6-methyl-3-oxo-octanoyl-ACP:NADP+ oxidoreductase (rxn05364_c), EC 1.1.1.0
   NADPH + H+ + 6-methyl-3-oxo-octanoyl-ACP -> NADP + 6-methyl-3-hydroxy-octanoyl-ACP  (cytosol)

128. 6-methyl-3-hydroxy-octanoyl-ACP hydro-lyase (rxn05365_c), EC 4.2.1.0
   6-methyl-3-hydroxy-octanoyl-ACP -> H2O + 6-methyl-trans-oct-2-enoyl-ACP  (cytosol)

129. 6-methyl-trans-oct-2-enoyl-ACP:NAD+ oxidoreductase (A-specific) (rxn05434_c), EC 1.3.1.0
   NADH + H+ + 6-methyl-trans-oct-2-enoyl-ACP -> NAD + 6-methyl-octanoyl-ACP  (cytosol)
   Genes: 1590_._605_._peg_._113

130. 6-methyl-octanoyl-ACP:malonyl-[acyl-carrier-protein] C-acyltransferase (decarboxylating) (rxn05367_c), EC 2.3.1.0
   Malonyl-acyl-carrierprotein- + 6-methyl-octanoyl-ACP -> CO2 + ACP + 8-methyl-3-oxo-decanoyl-ACP  (cytosol)
   Genes: (1590_._605_._peg_._103 or 1590_._605_._peg_._960) and 1590_._605_._peg_._107

131. 8-methyl-3-oxo-decanoyl-ACP:NADP+ oxidoreductase (rxn05368_c), EC 1.1.1.0
   NADPH + H+ + 8-methyl-3-oxo-decanoyl-ACP -> NADP + 8-methyl-3-hydroxy-decanoyl-ACP  (cytosol)

132. 8-methyl-3-hydroxy-decanoyl-ACP hydro-lyase (rxn05369_c), EC 4.2.1.0
   8-methyl-3-hydroxy-decanoyl-ACP -> H2O + 8-methyl-trans-dec-2-enoyl-ACP  (cytosol)

133. 8-methyl-trans-dec-2-enoyl-ACP:NAD+ oxidoreductase (A-specific) (rxn05435_c), EC 1.3.1.0
   NADH + H+ + 8-methyl-trans-dec-2-enoyl-ACP -> NAD + 8-methyl-decanoyl-ACP  (cytosol)
   Genes: 1590_._605_._peg_._113

134. 8-methyl-decanoyl-ACP:malonyl-[acyl-carrier-protein] C-acyltransferase (decarboxylating) (rxn05371_c), EC 2.3.1.0
   Malonyl-acyl-carrierprotein- + 8-methyl-decanoyl-ACP -> CO2 + ACP + 10-methyl-3-oxo-dodecanoyl-ACP  (cytosol)
   Genes: (1590_._605_._peg_._103 or 1590_._605_._peg_._960) and 1590_._605_._peg_._107

135. 10-methyl-3-oxo-dodecanoyl-ACP:NADP+ oxidoreductase (rxn05372_c), EC 1.1.1.0
   NADPH + H+ + 10-methyl-3-oxo-dodecanoyl-ACP -> NADP + 10-methyl-3-hydroxy-dodecanoyl-ACP  (cytosol)

136. 10-methyl-3-hydroxy-dodecanoyl-ACP hydro-lyase (rxn05373_c), EC 4.2.1.0
   10-methyl-3-hydroxy-dodecanoyl-ACP -> H2O + 10-methyl-trans-dodec-2-enoyl-ACP  (cytosol)

137. 10-methyl-trans-dodec-2-enoyl-ACP:NAD+ oxidoreductase (A-specific) (rxn05436_c), EC 1.3.1.0
   NADH + H+ + 10-methyl-trans-dodec-2-enoyl-ACP -> NAD + 10-methyl-dodecanoyl-ACP  (cytosol)
   Genes: 1590_._605_._peg_._113

138. 10-methyl-dodecanoyl-ACP:malonyl-[acyl-carrier-protein] C-acyltransferase (decarboxylating) (rxn05375_c), EC 2.3.1.0
   Malonyl-acyl-carrierprotein- + 10-methyl-dodecanoyl-ACP -> CO2 + ACP + 12-methyl-3-oxo-tetra-decanoyl-ACP  (cytosol)
   Genes: (1590_._605_._peg_._103 or 1590_._605_._peg_._960) and 1590_._605_._peg_._107

139. 12-methyl-3-oxo-tetra-decanoyl-ACP:NADP+ oxidoreductase (rxn05376_c), EC 1.1.1.0
   NADPH + H+ + 12-methyl-3-oxo-tetra-decanoyl-ACP -> NADP + 12-methyl-3-hydroxy-tetra-decanoyl-ACP  (cytosol)

140. 12-methyl-3-hydroxy-tetra-decanoyl-ACP hydro-lyase (rxn05377_c), EC 4.2.1.0
   12-methyl-3-hydroxy-tetra-decanoyl-ACP -> H2O + 12-methyl-trans-tetra-dec-2-enoyl-ACP  (cytosol)

141. 12-methyl-trans-tetra-dec-2-enoyl-ACP:NAD+ oxidoreductase (A-specific) (rxn05437_c), EC 1.3.1.0
   NADH + H+ + 12-methyl-trans-tetra-dec-2-enoyl-ACP -> NAD + 12-methyl-tetra-decanoyl-ACP  (cytosol)
   Genes: 1590_._605_._peg_._113

142. 12-methyl-tetra-decanoyl-ACP:malonyl-[acyl-carrier-protein] C-acyltransferase (decarboxylating) (rxn05379_c), EC 2.3.1.0
   Malonyl-acyl-carrierprotein- + 12-methyl-tetra-decanoyl-ACP -> CO2 + ACP + 14-methyl-3-oxo-hexa-decanoyl-ACP  (cytosol)
   Genes: (1590_._605_._peg_._103 or 1590_._605_._peg_._960) and 1590_._605_._peg_._107